Cardiolipin Biosynthesis CL(i-14:0/i-18:0/22:0/i-24:0) (SMP0464310)

Organism: Homo sapiens
Category: Metabolite Pathway / Metabolic

Description
Cardiolipin (CL) is an important component of the inner mitochondrial membrane where it constitutes about 20% of the total lipid composition. It is essential for the optimal function of numerous enzymes that are involved in mitochondrial energy metabolism (Wikipedia). Cardiolipin biosynthesis occurs mainly in the mitochondria, but there also exists an alternative synthesis route for CDP-diacylglycerol that takes place in the endoplasmic reticulum. This second route may supplement this pathway. All membrane-localized enzymes are coloured dark green in the image. First, dihydroxyacetone phosphate (or glycerone phosphate) from glycolysis is used by the cytosolic enzyme glycerol-3-phosphate dehydrogenase [NAD(+)] to synthesize sn-glycerol 3-phosphate. Second, the mitochondrial outer membrane enzyme glycerol-3-phosphate acyltransferase esterifies an acyl-group to the sn-1 position of sn-glycerol 3-phosphate to form 1-acyl-sn-glycerol 3-phosphate (lysophosphatidic acid or LPA). Third, the enzyme 1-acyl-sn-glycerol-3-phosphate acyltransferase converts LPA into phosphatidic acid (PA or 1,2-diacyl-sn-glycerol 3-phosphate) by esterifying an acyl-group to the sn-2 position of the glycerol backbone. PA is then transferred to the inner mitochondrial membrane to continue cardiolipin synthesis. Fourth, magnesium-dependent phosphatidate cytidylyltransferase catalyzes the conversion of PA into CDP-diacylglycerol. Fifth, CDP-diacylglycerol--glycerol-3-phosphate 3-phosphatidyltransferase synthesizes phosphatidylglycerophosphate (PGP). Sixth, phosphatidylglycerophosphatase and protein-tyrosine phosphatase dephosphorylates PGP to form phosphatidylglycerol (PG). Last, cardiolipin synthase catalyzes the synthesis of cardiolipin by transferring a phosphatidyl group from a second CDP-diacylglycerol to PG. It requires a divalent metal cation cofactor.

References
PMID 16678169, PMID 21173190, PMID 22409430, PMID 18238778, PMID 16460752, PMID 24549054, PMID 7772607, PMID 14702039, PMID 17974005